Cardiolipin Biosynthesis CL(18:2(9Z,12Z)/20:2(11Z,14Z)/20:5(5Z,8Z,11Z,14Z,17Z)/16:0) (SMP0658011)

Organism: Rattus norvegicus
Category: Metabolite Pathway / Metabolic
Propagated by homology from SMP021

Description
Cardiolipin (CL) is an important component of the inner mitochondrial membrane where it constitutes about 20% of the total lipid composition. It is essential for the optimal function of numerous enzymes that are involved in mitochondrial energy metabolism (Wikipedia). Cardiolipin biosynthesis occurs mainly in the mitochondria, but there also exists an alternative synthesis route for CDP-diacylglycerol that takes place in the endoplasmic reticulum. This second route may supplement this pathway. All membrane-localized enzymes are coloured dark green in the image. First, dihydroxyacetone phosphate (or glycerone phosphate) from glycolysis is used by the cytosolic enzyme glycerol-3-phosphate dehydrogenase [NAD(+)] to synthesize sn-glycerol 3-phosphate. Second, the mitochondrial outer membrane enzyme glycerol-3-phosphate acyltransferase esterifies an acyl-group to the sn-1 position of sn-glycerol 3-phosphate to form 1-acyl-sn-glycerol 3-phosphate (lysophosphatidic acid or LPA). Third, the enzyme 1-acyl-sn-glycerol-3-phosphate acyltransferase converts LPA into phosphatidic acid (PA or 1,2-diacyl-sn-glycerol 3-phosphate) by esterifying an acyl-group to the sn-2 position of the glycerol backbone. PA is then transferred to the inner mitochondrial membrane to continue cardiolipin synthesis. Fourth, magnesium-dependent phosphatidate cytidylyltransferase catalyzes the conversion of PA into CDP-diacylglycerol. Fifth, CDP-diacylglycerol--glycerol-3-phosphate 3-phosphatidyltransferase synthesizes phosphatidylglycerophosphate (PGP). Sixth, phosphatidylglycerophosphatase and protein-tyrosine phosphatase dephosphorylates PGP to form phosphatidylglycerol (PG). Last, cardiolipin synthase catalyzes the synthesis of cardiolipin by transferring a phosphatidyl group from a second CDP-diacylglycerol to PG. It requires a divalent metal cation cofactor.

References
PMID 15057822, PMID 22673903, PMID 15489334, PMID 15632090